seleno-amino acid detoxification and volatilization III in an organism or community that the file does not name
Subsystem of L_lactis_310 (DriesClose/Validation-PaRMMoSaHN), a genome-scale metabolic model of an organism or community that the file does not name. It holds 4 reactions and 3 genes.

1. L-methionine methanethiol-lyase (deaminating;2-oxobutanoate-forming), EC 4.4.1.11
   H2O + L-Methionine → NH3 + MTTL + 2-Oxobutyrate  (cytosol)
   Genes: MAHDIM_00730 or MAHDIM_04655 or MAHDIM_11165

2. Selenomethionine methanethiol-lyase (deaminating), EC 4.4.1.1, 4.2.1.15
   H2O + Selenomethionine ⇌ NH3 + 2-Oxobutyrate + Methaneselenol  (cytosol)
   Genes: MAHDIM_00730 or MAHDIM_04655 or MAHDIM_11165

3. L-methionine methanethiol-lyase, EC 4.4.1.11
   L-Methionine ⇌ MTTL + 2-Aminobut-2-enoate  (cytosol)
   Genes: MAHDIM_00730 or MAHDIM_04655 or MAHDIM_11165

4. 2-Aminobut-2-enoate aminohydrolase (spontaneous), EC 4.4.1.1, 4.2.1.15
   H2O + 2-Aminobut-2-enoate → NH3 + 2-Oxobutyrate  (cytosol)
   Genes: MAHDIM_00730 or MAHDIM_04655 or MAHDIM_11165